Glutamate metabolism in Clostridium botulinum F str 230613
Subsystem of AGORA2 Clostridium botulinum F str 230613, a genome-scale metabolic model of Clostridium botulinum F str 230613, version 2.01. It holds 10 reactions and 23 genes.

- D-Glutamate ⇌ L-glutamate in the cytosol. glutamate racemase (EC 5.1.1.3), encoded by 758678.3.3858.peg.
- 2-Oxoglutarate + L-alanine ⇌ L-glutamate + Pyruvate in the cytosol. L-Alanine Transaminase (EC 2.6.1.2), encoded by 758678.3.1821.peg.
- ATP + L-glutamate + Ammonium → ADP + L-glutamine + H+ + phosphate in the cytosol. Glutamine Synthetase (EC 6.3.1.2), encoded by 758678.3.3859_20.peg.
- L-glutamine + H2O → L-glutamate + Ammonium in the cytosol. glutaminase (EC 1.4.1.13, 1.4.7.1, 3.5.1.2, 3.5.1.38, 4.3.3.6, 6.3.4.2, 6.3.5.2, 6.3.5.4, 6.3.5.5), encoded by 758678.3.2955.peg.
- L-glutamate + H+ → 4-Aminobutanoate + CO2 in the cytosol. Glutamate Decarboxylase (EC 4.1.1.15), encoded by ((g.3249.peg.1662)) or ((g.3249.peg.2641)).
- L-glutamate + H2O + NAD+ → 2-Oxoglutarate + H+ + NADH + Ammonium in the cytosol. glutamate dehydrogenase (NAD) (EC 1.4.1.4), encoded by 758678.3.1829_6.peg.
- L-glutamate + H2O + NADP+ ⇌ 2-Oxoglutarate + H+ + NADPH + Ammonium in the cytosol. glutamate dehydrogenase (NADP) (EC 1.4.1.4), encoded by 758678.3.1829_2.peg.
- 2 L-glutamate + NADP+ ⇌ 2-Oxoglutarate + L-glutamine + H+ + NADPH in the cytosol. L-Glutamate:NADP+ oxidoreductase (transaminating) (EC 1.4.1.13), encoded by (g.3249.peg.2770 or g.3249.peg.429) and (g.3249.peg.2499 or g.3249.peg.2500 or g.3249.peg.2330).
- 2-Oxoglutarate + L-glutamine + H+ + NADH → 2 L-glutamate + NAD+ in the cytosol. glutamate synthase (NADH2) (EC 1.4.1.13), encoded by 758678.3.1739_1.peg or 758678.3.3047_2.peg or 758678.3.3048_2.peg or 758678.3.3049_2.peg or 758678.3.3574_1.peg.
- 2-Oxoglutarate + L-glutamine + H+ + NADPH → 2 L-glutamate + NADP+ in the cytosol. glutamate synthase (NADPH) (EC 1.4.1.13), encoded by 758678.3.peg.1739 or 758678.3.peg.3047 or 758678.3.peg.3048 or 758678.3.peg.3049 or 758678.3.peg.3574.